Saccharomyces cerevisiae_ActSeekN--2459.900716071449-2881.031673918169 (SandraCastilloPriego/CarveFungi): Sulfur metabolism
Organism: Saccharomyces cerevisiae
5 reactions and 7 genes.
The model file names no subsystems; reactions are grouped by the subsystem or pathway that their identifiers have in BiGG, VMH, KEGG or MetaCyc, so a group may be only a fragment of its pathway.

1. adenosine 3'.5'-bisphosphate.sulfite:oxidized-thioredoxin oxidoreductase (3'-phosphoadenosine-5'-phosphosulfate -forming) (1.8.4.8)_1 (UF00814_C)
   3'-phosphonato-5'-adenylyl sulfate(4-) + reduced thioredoxin → adenosine 3',5'-bismonophosphate(4-) + sulfite + oxidized thioredoxin  (cytosol)
   Genes: NP_015493.1

2. hydrogen-sulfide:NADP+ oxidoreductase (1.8.1.2)_1 (UF00809_C)
   5 H+ + 3 NADPH(4-) + sulfite → 3 H2O + hydrogen sulfide + 3 NADP(3-)  (cytosol)
   Genes: NP_116686.3 or NP_116579.1

3. 3'-phospho-5'-adenylyl sulfate 3'-phosphohydrolase (3.1.3.7)_1 (UF01666_C)
   H2O + 3'-phosphonato-5'-adenylyl sulfate(4-) → 5'-adenylyl sulfate(2-) + phosphate  (cytosol)
   Genes: NP_014577.1

4. ADP:sulfate adenylyltransferase (2.7.7.5)_1 (UF01479_C)
   5'-adenylyl sulfate(2-) + phosphate → ADP(3-) + H+ + sulfate  (cytosol)
   Genes: NP_009880.2 or NP_010819.1

5. L-homocysteine hydrogen-sulfide-lyase (deaminating 2-oxobutanoate-forming) (4.4.1.2)_1 (UF02147_C)
   H2O + L-homocysteine zwitterion → 2-oxobutanoate + hydrogen sulfide + ammonium  (cytosol)
   Genes: NP_011331.3

Genes: NP_116686.3, NP_116579.1, NP_015493.1, NP_009880.2, NP_010819.1, NP_014577.1, NP_011331.3